Streptomycin biosynthesis in Porphyromonas gingivalis W83
Subsystem of 242619.8 (emmamglass/PATHGENN), a genome-scale metabolic model of Porphyromonas gingivalis W83. It holds 6 reactions and 10 genes.
The model file names no subsystems; reactions are grouped by the subsystem or pathway that their identifiers have in BiGG, VMH, KEGG or MetaCyc, so a group may be only a fragment of its pathway.
Gene identifiers with a prefix, such as myl:C3E77_01360, appear to be sequence matches in KEGG and can belong to other species.

1. Hexokinase (rxn34232_c), EC 2.7.1.1, 2.7.1.2
   D-Glucose + ATP ⇌ D-glucose-6-phosphate + ADP + H+  (cytosol)
   Genes: myl:C3E77_01360 or pgt:PGTDC60_0564 or pgn:PGN_0380

2. myo-Inositol:NAD+ 2-oxidoreductase (rxn00879_c), EC 1.1.1.18
   L-Inositol + NAD ⇌ 2-Inosose + NADH + H+  (cytosol)
   Genes: bsau:DWV08_14330 or saci:Sinac_5086

3. Dttp:Alpha-D-Glucose-1-Phosphate Thymidylyltransferase (rxn33715_c), EC 2.7.7.24
   TTP + Glucose-1-phosphate ⇌ PPi + dTDPglucose  (cytosol)
   Genes: pgi:PG_1563 or xyl:ET495_09035

4. Dtdp-Glucose 4,6-Dehydratase (rxn33182_c), EC 4.2.1.46
   dTDPglucose → H2O + dTDP-4-oxo-6-deoxy-D-glucose  (cytosol)
   Genes: pgi:PG_1560

5. dTDP-4-dehydro-6-deoxy-D-glucose 3,5-epimerase (rxn02000_c), EC 5.1.3.13
   dTDP-4-oxo-6-deoxy-D-glucose ⇌ dTDP-4-oxo-L-rhamnose  (cytosol)
   Genes: pgi:PG_1562

6. Dtdp-4-Dehydrorhamnose Reductase (rxn32259_c), EC 1.1.1.133
   dTDP-4-oxo-L-rhamnose + NADPH + H+ ⇌ dTDP-rhamnose + NADP  (cytosol)
   Genes: pgi:PG_1561

Genes: myl:C3E77_01360, pgt:PGTDC60_0564, pgn:PGN_0380, bsau:DWV08_14330, saci:Sinac_5086, pgi:PG_1561, pgi:PG_1562, pgi:PG_1563, xyl:ET495_09035, pgi:PG_1560